AGORA2 Lactobacillus iners 7 1 47FAA: CoA synthesis
Organism: Lactobacillus iners 7 1 47FAA
8 reactions and 5 genes.
Reactions are grouped by the subsystem they have in other AGORA2 strains.

- apoprotein + CoA → acyl carrier protein + H+ + adenosine 3,5-bismonophosphate(4-) in the cytoplasm. acyl-carrier protein synthase (EC 2.7.8.7), encoded by HMPREF1027_RS02575.
- ATP + (R)-Pantothenate → D-4-Phosphopantothenate + ADP + H+ in the cytoplasm. Pantothenate Kinase (EC 2.7.1.33), encoded by HMPREF1027_RS05555.
- D-4-Phosphopantothenate + ATP + L-cysteine → N-((R)-4-Phosphopantothenoyl)-L-cysteine + AMP + H+ + Diphosphate in the cytoplasm. Phosphopantothenate-Cysteine Ligase (EC 6.3.2.-, 6.3.2.5), encoded by HMPREF1027_RS02470.
- N-((R)-4-Phosphopantothenoyl)-L-cysteine + H+ → CO2 + Pantetheine 4-phosphate in the cytoplasm. Phosphopantothenoylcysteine Decarboxylase (EC 4.1.1.36), encoded by HMPREF1027_RS02470.
- ATP + H+ + Pantetheine 4-phosphate → Dephospho-CoA + Diphosphate in the cytoplasm. Phosphopantetheine Adenylyltransferase (Ec 2.7.7.3), encoded by HMPREF1027_RS00155.
- ATP + Dephospho-CoA → ADP + CoA + H+ in the cytoplasm. Dephospho Coenzyme A Kinase (EC 2.7.1.24), encoded by HMPREF1027_RS01055.
- ATP + pantetheine ⇌ ADP + H+ + Pantetheine 4-phosphate in the cytoplasm. ATP:Pantothenate 4-Phosphotransferase (EC 2.7.1.33), encoded by HMPREF1027_RS05555.
- D-4-Phosphopantothenate + CTP + L-cysteine → N-((R)-4-Phosphopantothenoyl)-L-cysteine + CMP + H+ + Diphosphate in the cytoplasm. (R)-4-Phosphopantothenate:L-Cysteine Ligase Ec:6.3.2.5, encoded by HMPREF1027_RS02470.

Genes: HMPREF1027_RS02575, HMPREF1027_RS01055, HMPREF1027_RS05555, HMPREF1027_RS02470, HMPREF1027_RS00155